# Metabolic pathways - Sporosarcina psychrophila (part 5 of 7)
KEGG pathway spsy01100
Organism: Sporosarcina psychrophila (Prokaryotes > Bacteria > Bacilli > Sporosarcina)
The steps and any description are KEGG's general ones. This genome's genes are matched to them by orthology.

Further reactions:
2-trans,6-trans-Farnesal <=> Farnesoic acid. 2-trans,6-trans-Farnesal + NAD+ + H2O <=> Farnesoic acid + NADH + H+ (R08146, EC 1.2.1.3). Catalysed by aldehyde dehydrogenase (NAD+): AZE41_14080, AZE41_16535, AZE41_18795.
Dethiobiotin <=> Biotin. Dethiobiotin + Sulfur donor + 2 S-Adenosyl-L-methionine + 2 e- + 2 H+ <=> Biotin + 2 L-Methionine + 2 5'-Deoxyadenosine (R01078, EC 2.8.1.6). Catalysed by biotin synthase: AZE41_01265.
L-Threonine <=> 2-Oxobutanoate. L-Threonine <=> 2-Oxobutanoate + Ammonia (R00996, EC 4.3.1.19). Catalysed by threonine dehydratase: AZE41_10540, AZE41_17870.
7,8-Dihydroneopterin 3'-triphosphate <=> 6-Pyruvoyltetrahydropterin. 7,8-Dihydroneopterin 3'-triphosphate <=> 6-Pyruvoyltetrahydropterin + Triphosphate (R04286, EC 4.2.3.12). Catalysed by 6-pyruvoyltetrahydropterin/6-carboxytetrahydropterin synthase: AZE41_09595.
Ammonia <=> L-Glutamine. ATP + L-Glutamate + Ammonia <=> ADP + Orthophosphate + L-Glutamine (R00253, EC 6.3.1.2). Catalysed by glutamine synthetase: AZE41_10335, AZE41_11540.
(2R)-O-Phospho-3-sulfolactate <=> (2R)-3-Sulfolactate. (2R)-O-Phospho-3-sulfolactate + H2O <=> (2R)-3-Sulfolactate + Orthophosphate (R05789, EC 3.1.3.71). Catalysed by 2-phosphosulfolactate phosphatase: AZE41_06095.
(2R)-3-Sulfolactate <=> 3-Sulfopyruvate. (2R)-3-Sulfolactate + NAD+ <=> 3-Sulfopyruvate + NADH + H+ (R07136, EC 1.1.1.37). Catalysed by malate dehydrogenase: AZE41_07725, AZE41_20430.
L-Arginine <=> L-Ornithine + Urea. L-Arginine + H2O <=> L-Ornithine + Urea (R00551, EC 3.5.3.1). Catalysed by arginase: AZE41_01690.
D-Mannonate <=> 2-Dehydro-3-deoxy-D-gluconate. D-Mannonate <=> 2-Dehydro-3-deoxy-D-gluconate + H2O (R05606, EC 4.2.1.8). Catalysed by mannonate dehydratase: AZE41_15030; mannonate dehydratase: AZE41_18120.
D-glycero-beta-D-manno-Heptose 1,7-bisphosphate <=> D-glycero-beta-D-manno-Heptose 1-phosphate. D-glycero-beta-D-manno-Heptose 1,7-bisphosphate + H2O <=> D-glycero-beta-D-manno-Heptose 1-phosphate + Orthophosphate (R05647, EC 3.1.3.82). Catalysed by D-glycero-D-manno-heptose 1,7-bisphosphate phosphatase: AZE41_11260.
Propanoyl-CoA <=> Propenoyl-CoA. Electron-transferring flavoprotein + Propanoyl-CoA <=> Reduced electron-transferring flavoprotein + Propenoyl-CoA (R04432, EC 1.3.8.1). Catalysed by butyryl-CoA dehydrogenase: AZE41_19610.
3-Oxopropanoate <=> Acetyl-CoA. 3-Oxopropanoate + CoA + NAD+ <=> Acetyl-CoA + CO2 + NADH + H+ (R00705, EC 1.2.1.18, 1.2.1.27). Catalysed by malonate-semialdehyde dehydrogenase (acetylating) / methylmalonate-semialdehyde dehydrogenase: AZE41_07245, AZE41_14390, AZE41_20720.
3-Oxopropanoate <=> Acetyl-CoA. 3-Oxopropanoate + CoA + NADP+ <=> Acetyl-CoA + CO2 + NADPH + H+ (R00706, EC 1.2.1.18). Catalysed by malonate-semialdehyde dehydrogenase (acetylating) / methylmalonate-semialdehyde dehydrogenase: AZE41_07245, AZE41_14390, AZE41_20720.
O-Phospho-L-homoserine <=> L-Threonine. O-Phospho-L-homoserine + H2O <=> L-Threonine + Orthophosphate (R01466, EC 4.2.3.1). Catalysed by threonine synthase: AZE41_18140, AZE41_21910.
Ascorbate <=> L-Ascorbate 6-phosphate. Protein N(pi)-phospho-L-histidine + Ascorbate <=> Protein histidine + L-Ascorbate 6-phosphate (R07671, EC 2.7.1.194). Catalysed by ascorbate PTS system EIIB component: AZE41_09670; ascorbate PTS system EIIC component: AZE41_09675.
Acetoacetate <=> (R)-3-Hydroxybutanoate. (R)-3-Hydroxybutanoate + NAD+ <=> Acetoacetate + NADH + H+ (R01361, EC 1.1.1.30). Catalysed by 3-hydroxybutyrate dehydrogenase: AZE41_01220.
L-Serine <=> Pyruvate. L-Serine <=> Pyruvate + Ammonia (R00220, EC 4.3.1.17, 4.3.1.19). Catalysed by L-serine dehydratase: AZE41_15720, AZE41_15725; threonine dehydratase: AZE41_10540, AZE41_17870.
3-Aminopropanal <=> beta-Alanine. 3-Aminopropanal + NAD+ + H2O <=> beta-Alanine + NADH + H+ (R00904, EC 1.2.1.3). Catalysed by aldehyde dehydrogenase (NAD+): AZE41_14080, AZE41_16535, AZE41_18795.
Decaprenol phosphate + UDP-N-acetyl-D-glucosamine <=> GlcNAc-pyrophosphoryldecaprenol. UDP-N-acetyl-D-glucosamine + Decaprenol phosphate <=> UMP + GlcNAc-pyrophosphoryldecaprenol (R12075, EC 2.7.8.35). Catalysed by UDP-GlcNAc:undecaprenyl-phosphate/decaprenyl-phosphate GlcNAc-1-phosphate transferase: AZE41_17465.
S-Adenosyl-L-methionine <=> S-Adenosyl-L-homocysteine. S-Adenosyl-L-methionine + DNA cytosine <=> S-Adenosyl-L-homocysteine + 5-Methylcytosine in DNA (R04858, EC 2.1.1.37). Catalysed by DNA (cytosine-5)-methyltransferase 1: AZE41_00815, AZE41_00820.
1D-myo-Inositol 3-phosphate <=> myo-Inositol. 1D-myo-Inositol 3-phosphate + H2O <=> myo-Inositol + Orthophosphate (R01187, EC 3.1.3.25). Catalysed by myo-inositol-1(or 4)-monophosphatase: AZE41_16265.
N4-Acetylaminobutanal <=> 4-Acetamidobutanoate. N4-Acetylaminobutanal + NAD+ + H2O <=> 4-Acetamidobutanoate + NADH + H+ (R05050, EC 1.2.1.3). Catalysed by aldehyde dehydrogenase (NAD+): AZE41_14080, AZE41_16535, AZE41_18795.
1-Acyl-sn-glycerol 3-phosphate <=> Phosphatidate. Phosphatidate + CoA <=> 1-Acyl-sn-glycerol 3-phosphate + Acyl-CoA (R02241, EC 2.3.1.51). Catalysed by 1-acyl-sn-glycerol-3-phosphate acyltransferase: AZE41_13585.
dTDP-4-dehydro-beta-L-rhamnose <=> dTDP-L-rhamnose. dTDP-L-rhamnose + NADP+ <=> dTDP-4-dehydro-beta-L-rhamnose + NADPH + H+ (R02777, EC 1.1.1.133). Catalysed by dTDP-4-dehydrorhamnose reductase: AZE41_00985.
[Lipoyl-carrier protein E2]-N6-octanoyl-L-lysine <=> Enzyme N6-(dihydrolipoyl)lysine. [Lipoyl-carrier protein E2]-N6-octanoyl-L-lysine + [Fe-S] cluster scaffold protein carrying a [4Fe-4S]2+ cluster + 2 S-Adenosyl-L-methionine + 2 Reduced [2Fe-2S] ferredoxin + 8 H+ <=> Enzyme N6-(dihydrolipoyl)lysine + [Fe-S] cluster scaffold protein + 2 Hydrogen sulfide + 4 Fe2+ + 2 L-Methionine + 2 5'-Deoxyadenosine + 2 Oxidized [2Fe-2S] ferredoxin (R12423, EC 2.8.1.8). Catalysed by lipoyl synthase: AZE41_05005.
2,5-Dioxopentanoate <=> 2-Oxoglutarate. 2,5-Dioxopentanoate + NADP+ + H2O <=> 2-Oxoglutarate + NADPH + H+ (R00264, EC 1.2.1.3). Catalysed by aldehyde dehydrogenase (NAD+): AZE41_14080, AZE41_16535, AZE41_18795.
D-glycero-alpha-D-manno-Heptose 1,7-bisphosphate <=> D-glycero-alpha-D-manno-Heptose 1-phosphate. D-glycero-alpha-D-manno-Heptose 1,7-bisphosphate + H2O <=> D-glycero-alpha-D-manno-Heptose 1-phosphate + Orthophosphate (R09771, EC 3.1.3.83). Catalysed by D-glycero-D-manno-heptose 1,7-bisphosphate phosphatase: AZE41_11260.
alpha-D-Glucose 6-phosphate <=> D-Glucose 1-phosphate. D-Glucose 1-phosphate <=> alpha-D-Glucose 6-phosphate (R00959, EC 5.4.2.2). Catalysed by phosphoglucomutase: AZE41_09955.
L-Arogenate <=> L-Phenylalanine. L-Arogenate <=> L-Phenylalanine + H2O + CO2 (R00691, EC 4.2.1.51). Catalysed by prephenate dehydratase: AZE41_08775.
L-Glutamate 5-semialdehyde <=> L-Glutamate. L-Glutamate 5-semialdehyde + NADP+ + H2O <=> L-Glutamate + NADPH + H+ (R13148, EC 1.2.1.88). Catalysed by 1-pyrroline-5-carboxylate dehydrogenase: AZE41_05195.
Hexadecanoic acid <=> Palmitoyl-CoA. ATP + Hexadecanoic acid + CoA <=> AMP + Palmitoyl-CoA + Diphosphate (R01280, EC 6.2.1.3). Catalysed by long-chain-fatty-acid---CoA ligase: AZE41_08080, AZE41_17370, AZE41_17675.
D-Ribose 5-phosphate <=> 5-Phospho-alpha-D-ribose 1-diphosphate. ATP + D-Ribose 5-phosphate <=> AMP + 5-Phospho-alpha-D-ribose 1-diphosphate (R01049, EC 2.7.6.1). Catalysed by ribose-phosphate pyrophosphokinase: AZE41_21735.
D-Ribose 5-phosphate + D-Glyceraldehyde 3-phosphate + L-Glutamine <=> Pyridoxal phosphate. D-Ribose 5-phosphate + D-Glyceraldehyde 3-phosphate + L-Glutamine <=> Pyridoxal phosphate + L-Glutamate + 3 H2O + Orthophosphate (R10089, EC 4.3.3.6). Catalysed by pyridoxal 5'-phosphate synthase pdxS subunit: AZE41_21955.
2-Oxoadipate <=> Glutaryl-CoA. 2-Oxoadipate + CoA + NAD+ <=> Glutaryl-CoA + CO2 + NADH + H+ (R01933, EC 1.2.1.-). Catalysed by dihydrolipoyl dehydrogenase: AZE41_12400, AZE41_14005, AZE41_16290; 2-oxoglutarate dehydrogenase E2 component (dihydrolipoamide succinyltransferase): AZE41_12145.
Malonyl-[acyl-carrier protein] + Hexadecanoyl-[acp] <=> 3-Oxostearoyl-[acp]. Hexadecanoyl-[acp] + Malonyl-[acyl-carrier protein] <=> 3-Oxostearoyl-[acp] + Acyl-carrier protein + CO2 (R07762, EC 2.3.1.179). Catalysed by 3-oxoacyl-[acyl-carrier-protein] synthase II: AZE41_07075, AZE41_16950.
3-Oxostearoyl-[acp] <=> (3R)-3-Hydroxyoctadecanoyl-[acyl-carrier protein]. 3-Oxostearoyl-[acp] + NADPH + H+ <=> (3R)-3-Hydroxyoctadecanoyl-[acyl-carrier protein] + NADP+ (R07763, EC 1.1.1.100). Catalysed by 3-oxoacyl-[acyl-carrier protein] reductase: AZE41_00675, AZE41_06875, AZE41_11430, AZE41_15215, AZE41_15695.
(3R)-3-Hydroxyoctadecanoyl-[acyl-carrier protein] <=> (2E)-Octadecenoyl-[acp]. (3R)-3-Hydroxyoctadecanoyl-[acyl-carrier protein] <=> (2E)-Octadecenoyl-[acp] + H2O (R07764, EC 2.3.1.-, 4.2.1.-). Catalysed by 3-hydroxyacyl-[acyl-carrier-protein] dehydratase: AZE41_19385.
(2E)-Octadecenoyl-[acp] <=> Octadecanoyl-[acyl-carrier protein]. (2E)-Octadecenoyl-[acp] + NADH + H+ <=> Octadecanoyl-[acyl-carrier protein] + NAD+ (R07765, EC 1.3.1.9). Catalysed by enoyl-[acyl-carrier protein] reductase I: AZE41_05835; enoyl-[acyl-carrier protein] reductase II: AZE41_14035.
Octanoic acid <=> [Lipoyl-carrier protein E2]-N6-octanoyl-L-lysine. ATP + Octanoic acid + Lipoyl-carrier protein E2 <=> [Lipoyl-carrier protein E2]-N6-octanoyl-L-lysine + AMP + Diphosphate (R12429, EC 6.3.1.20). Catalysed by lipoate---protein ligase: AZE41_17395.
Retinol <=> Retinal. Retinol + NAD+ <=> Retinal + NADH + H+ (R02124, EC 1.1.1.1). Catalysed by S-(hydroxymethyl)glutathione dehydrogenase / alcohol dehydrogenase: AZE41_02070.
CoA <=> Acyl-carrier protein. CoA + Apo-[acyl-carrier protein] <=> Adenosine 3',5'-bisphosphate + Acyl-carrier protein (R01625, EC 2.7.8.7). Catalysed by holo-[acyl-carrier protein] synthase: AZE41_02580.
Acetoacetyl-CoA <=> Acetoacetate. Succinyl-CoA + Acetoacetate <=> Succinate + Acetoacetyl-CoA (R00410, EC 2.8.3.5). Catalysed by 3-oxoacid CoA-transferase subunit A: AZE41_07370, AZE41_11455; 3-oxoacid CoA-transferase subunit B: AZE41_07375, AZE41_11450.
Acetoacetyl-CoA <=> (S)-3-Hydroxybutanoyl-CoA. (S)-3-Hydroxybutanoyl-CoA + NADP+ <=> Acetoacetyl-CoA + NADPH + H+ (R01976, EC 1.1.1.157). Catalysed by 3-hydroxybutyryl-CoA dehydrogenase: AZE41_06085, AZE41_11445, AZE41_14075, AZE41_19620.
3-Oxopropanoate <=> beta-Alanine. beta-Alanine + 2-Oxoglutarate <=> 3-Oxopropanoate + L-Glutamate (R00908, EC 2.6.1.19). Catalysed by 4-aminobutyrate aminotransferase: AZE41_09540.
Propanoyl-CoA <=> Propanoyl phosphate. Propanoyl-CoA + Orthophosphate <=> Propanoyl phosphate + CoA (R00921, EC 2.3.1.8). Catalysed by phosphate acetyltransferase: eutD; putative phosphotransacetylase: AZE41_20445.
Propanoyl-CoA <=> 2-Methylacetoacetyl-CoA. Propanoyl-CoA + Acetyl-CoA <=> CoA + 2-Methylacetoacetyl-CoA (R00927, EC 2.3.1.16). Catalysed by acetyl-CoA acyltransferase: AZE41_04875, AZE41_20580.
Propanoyl-CoA <=> Enzyme N6-(S-propyldihydrolipoyl)lysine. Propanoyl-CoA + Enzyme N6-(dihydrolipoyl)lysine <=> CoA + Enzyme N6-(S-propyldihydrolipoyl)lysine (R10998, EC 2.3.1.168). Catalysed by 2-oxoisovalerate dehydrogenase E2 component (dihydrolipoyl transacylase): AZE41_12385, AZE41_14010.
L-Glutamate <=> L-Glutamine. L-Glutamine + H2O <=> L-Glutamate + Ammonia (R00256, EC 3.5.1.2, 6.3.5.5). Catalysed by carbamoyl-phosphate synthase large subunit: AZE41_15905; carbamoyl-phosphate synthase small subunit: AZE41_15910; phosphoribosylformylglycinamidine synthase subunit PurQ / glutaminase: AZE41_03195.
L-Glutamate <=> D-Glutamate (R00260, EC 5.1.1.3). Catalysed by glutamate racemase: AZE41_08155.
2-Oxoglutarate <=> L-Glutamate. 2 L-Glutamate + NADP+ <=> L-Glutamine + 2-Oxoglutarate + NADPH + H+ (R00114, EC 1.4.1.13). Catalysed by glutamate synthase (NADPH) large chain: AZE41_08325; glutamate synthase (NADPH) small chain: AZE41_08330.
L-Glutamate <=> (S)-1-Pyrroline-5-carboxylate. (S)-1-Pyrroline-5-carboxylate + NAD+ + 2 H2O <=> L-Glutamate + NADH + H+ (R00707, EC 1.2.1.88). Catalysed by 1-pyrroline-5-carboxylate dehydrogenase: AZE41_05195.
2-Oxoglutarate <=> L-Glutamate. L-Glutamate + NAD+ + H2O <=> 2-Oxoglutarate + Ammonia + NADH + H+ (R00243, EC 1.4.1.2). Catalysed by glutamate dehydrogenase: AZE41_05205.
Glyoxylate <=> Glycolate. Glycolate + NADP+ <=> Glyoxylate + NADPH + H+ (R00465, EC 1.1.1.79). Catalysed by glyoxylate/hydroxypyruvate/2-ketogluconate reductase: AZE41_14500.
(4R)-4-Hydroxy-2-oxoglutarate <=> L-erythro-4-Hydroxyglutamate. L-erythro-4-Hydroxyglutamate + 2-Oxoglutarate <=> (4R)-4-Hydroxy-2-oxoglutarate + L-Glutamate (R05052, EC 2.6.1.1). Catalysed by aspartate aminotransferase: AZE41_13375.
L-erythro-4-Hydroxyglutamate <=> L-1-Pyrroline-3-hydroxy-5-carboxylate. L-1-Pyrroline-3-hydroxy-5-carboxylate + NAD+ + 2 H2O <=> L-erythro-4-Hydroxyglutamate + NADH + H+ (R04444, EC 1.2.1.88). Catalysed by 1-pyrroline-5-carboxylate dehydrogenase: AZE41_05195.
L-erythro-4-Hydroxyglutamate <=> L-1-Pyrroline-3-hydroxy-5-carboxylate. L-1-Pyrroline-3-hydroxy-5-carboxylate + NADP+ + 2 H2O <=> L-erythro-4-Hydroxyglutamate + NADPH + H+ (R04445, EC 1.2.1.88). Catalysed by 1-pyrroline-5-carboxylate dehydrogenase: AZE41_05195.
L-erythro-4-Hydroxyglutamate <=> L-4-Hydroxyglutamate semialdehyde. L-erythro-4-Hydroxyglutamate + NADH + H+ <=> L-4-Hydroxyglutamate semialdehyde + NAD+ + H2O (R05051, EC 1.2.1.88). Catalysed by 1-pyrroline-5-carboxylate dehydrogenase: AZE41_05195.
(4R)-4-Hydroxy-2-oxoglutarate <=> L-erythro-4-Hydroxyglutamate. D-Aspartate + (4R)-4-Hydroxy-2-oxoglutarate <=> Oxaloacetate + L-erythro-4-Hydroxyglutamate (R05053, EC 2.6.1.21). Catalysed by D-alanine transaminase: AZE41_07415.
Pyridoxine <=> Pyridoxine phosphate. ATP + Pyridoxine <=> ADP + Pyridoxine phosphate (R01909, EC 2.7.1.35). Catalysed by pyridoxine kinase: AZE41_14790, AZE41_19795.
Glycine <=> L-2-Amino-3-oxobutanoic acid. Acetyl-CoA + Glycine <=> CoA + L-2-Amino-3-oxobutanoic acid (R00371, EC 2.3.1.29). Catalysed by glycine C-acetyltransferase: AZE41_19825.
(S)-Lactate <=> Acetate. (S)-Lactate + Oxygen <=> Acetate + CO2 + H2O (R00319, EC 1.13.12.4). Catalysed by lactate 2-monooxygenase: AZE41_00320.
Acetate <=> Acetyl adenylate. ATP + Acetate <=> Diphosphate + Acetyl adenylate (R00316, EC 6.2.1.1). Catalysed by acetyl-CoA synthetase: AZE41_07515, AZE41_07585.
Acetyl adenylate <=> Acetyl-CoA. Acetyl adenylate + CoA <=> AMP + Acetyl-CoA (R00236, EC 6.2.1.1). Catalysed by acetyl-CoA synthetase: AZE41_07515, AZE41_07585.
Acetaldehyde <=> Acetate. Acetaldehyde + NAD+ + H2O <=> Acetate + NADH + H+ (R00710, EC 1.2.1.3). Catalysed by aldehyde dehydrogenase (NAD+): AZE41_14080, AZE41_16535, AZE41_18795.
Acetaldehyde <=> Acetate. Acetaldehyde + NADP+ + H2O <=> Acetate + NADPH + H+ (R00711, EC 1.2.1.-). Catalysed by aldehyde dehydrogenase: AZE41_01225.
Acetaldehyde <=> Phosphonoacetaldehyde. Phosphonoacetaldehyde + H2O <=> Acetaldehyde + Orthophosphate (R00747, EC 3.11.1.1). Catalysed by phosphonoacetaldehyde hydrolase: AZE41_01085.
Pyruvate <=> (R)-Lactate. (R)-Lactate + 2 Ferricytochrome c <=> Pyruvate + 2 Ferrocytochrome c + 2 H+ (R00197, EC 1.1.2.4). Catalysed by D-lactate dehydrogenase (cytochrome): AZE41_18115, AZE41_21220.
Pyruvate <=> Acetyl-CoA. Pyruvate + CoA + NAD+ <=> Acetyl-CoA + CO2 + NADH + H+ (R00209, EC 1.2.1.104). Catalysed by pyruvate dehydrogenase E1 component subunit alpha: AZE41_16305; pyruvate dehydrogenase E1 component subunit beta: AZE41_16300; dihydrolipoyl dehydrogenase: AZE41_12400, AZE41_14005, AZE41_16290; pyruvate dehydrogenase E2 component (dihydrolipoyllysine-residue acetyltransferase): AZE41_16295.
Pyruvate <=> L-Cysteine. L-Cysteine + H2O <=> Hydrogen sulfide + Pyruvate + Ammonia (R00782, EC 4.4.1.1, 4.4.1.13). Catalysed by cysteine-S-conjugate beta-lyase: AZE41_03045; cysteine-S-conjugate beta-lyase: AZE41_05150, AZE41_14690; cystathionine gamma-lyase / homocysteine desulfhydrase: AZE41_06760.
L-Cystine <=> Thiocysteine. L-Cystine + H2O <=> Pyruvate + Ammonia + Thiocysteine (R02408, EC 4.4.1.1, 4.4.1.13). Catalysed by cysteine-S-conjugate beta-lyase: AZE41_03045; cysteine-S-conjugate beta-lyase: AZE41_05150, AZE41_14690; cystathionine gamma-lyase / homocysteine desulfhydrase: AZE41_06760.
L-Cysteate <=> 3-Sulfopyruvate. L-Cysteate + 2-Oxoglutarate <=> 3-Sulfopyruvate + L-Glutamate (R02433, EC 2.6.1.1). Catalysed by aspartate aminotransferase: AZE41_13375.
Pyruvate <=> D-Alanine. D-Alanine + 2-Oxoglutarate <=> Pyruvate + D-Glutamate (R01148, EC 2.6.1.21). Catalysed by D-alanine transaminase: AZE41_07415.
D-Alanine <=> D-Alanyl-D-alanine. ATP + 2 D-Alanine <=> ADP + Orthophosphate + D-Alanyl-D-alanine (R01150, EC 6.3.2.4). Catalysed by D-alanine-D-alanine ligase: ddl (AZE41_02545).
Pyruvate <=> D-Alanine. D-Amino acid + Pyruvate <=> 2-Oxo acid + D-Alanine (R01344, EC 2.6.1.21). Catalysed by D-alanine transaminase: AZE41_07415.
Pyruvate <=> Mercaptopyruvate. Mercaptopyruvate + Thioredoxin <=> Hydrogen sulfide + Pyruvate + Thioredoxin disulfide (R03105, EC 2.8.1.2). Catalysed by thiosulfate/3-mercaptopyruvate sulfurtransferase: AZE41_13280.
3-Sulfinylpyruvate <=> 3-Sulfino-L-alanine. 3-Sulfino-L-alanine + 2-Oxoglutarate <=> 3-Sulfinylpyruvate + L-Glutamate (R02619, EC 2.6.1.1). Catalysed by aspartate aminotransferase: AZE41_13375.
L-Cysteine + [Enzyme]-cysteine <=> [Enzyme]-S-sulfanylcysteine. [Enzyme]-cysteine + L-Cysteine <=> [Enzyme]-S-sulfanylcysteine + L-Alanine (R07460, EC 2.8.1.7). Catalysed by cysteine desulfurase: AZE41_07560, AZE41_08940.
Taurine <=> Sulfoacetaldehyde. Taurine + Pyruvate <=> Sulfoacetaldehyde + L-Alanine (R05652, EC 2.6.1.77). Catalysed by taurine-pyruvate aminotransferase: AZE41_14385, AZE41_20715.
Mercaptopyruvate <=> L-Cysteine. L-Cysteine + 2-Oxoglutarate <=> Mercaptopyruvate + Glutamate (R00896, EC 2.6.1.1). Catalysed by aspartate aminotransferase: AZE41_13375.
Phosphoenolpyruvate <=> Pyruvate. Nucleoside triphosphate + Pyruvate <=> NDP + Phosphoenolpyruvate (R02320, EC 2.7.1.40). Catalysed by pyruvate kinase: AZE41_07700.
L-Threonine O-3-phosphate <=> D-1-Aminopropan-2-ol O-phosphate. L-Threonine O-3-phosphate <=> D-1-Aminopropan-2-ol O-phosphate + CO2 (R06530, EC 4.1.1.81). Catalysed by threonine-phosphate decarboxylase: AZE41_19675.
Glyoxylate <=> Glycolate. Glycolate + NAD+ <=> Glyoxylate + NADH + H+ (R00717, EC 1.1.1.26). Catalysed by glyoxylate reductase: AZE41_20140.
2-Oxoglutarate <=> Succinyl-CoA. 2-Oxoglutarate + CoA + NAD+ <=> Succinyl-CoA + CO2 + NADH + H+ (R08549, EC 1.2.1.105). Catalysed by 2-oxoglutarate dehydrogenase E1 component: AZE41_12150; dihydrolipoyl dehydrogenase: AZE41_12400, AZE41_14005, AZE41_16290; 2-oxoglutarate dehydrogenase E2 component (dihydrolipoamide succinyltransferase): AZE41_12145.
D-Glutamate <=> D-Glutamine. D-Glutamine + H2O <=> D-Glutamate + Ammonia (R01579, EC 3.5.1.2). Catalysed by phosphoribosylformylglycinamidine synthase subunit PurQ / glutaminase: AZE41_03195.
trans,trans-Farnesyl diphosphate <=> Squalene. 2 trans,trans-Farnesyl diphosphate + NADPH + H+ <=> Squalene + 2 Diphosphate + NADP+ (R06223, EC 2.5.1.21). Catalysed by farnesyl-diphosphate farnesyltransferase: AZE41_12340.
2-Hydroxy-6-oxoocta-2,4,7-trienoate <=> 3-Vinylcatechol. 3-Vinylcatechol + Oxygen <=> 2-Hydroxy-6-oxoocta-2,4,7-trienoate (R05404, EC 1.13.11.2). Catalysed by catechol 2,3-dioxygenase: AZE41_20860, AZE41_21360.
2-Methylpropanoyl-CoA <=> 2-Methylprop-2-enoyl-CoA. 2-Methylpropanoyl-CoA + Acceptor <=> 2-Methylprop-2-enoyl-CoA + Reduced acceptor (R02661, EC 1.3.8.1, 1.3.8.7). Catalysed by butyryl-CoA dehydrogenase: AZE41_19610; acyl-CoA dehydrogenase: AZE41_06070, AZE41_20570.
2-Methylprop-2-enoyl-CoA <=> (S)-3-Hydroxyisobutyryl-CoA. 2-Methylprop-2-enoyl-CoA + H2O <=> (S)-3-Hydroxyisobutyryl-CoA (R04224, EC 4.2.1.17). Catalysed by enoyl-CoA hydratase: AZE41_14090.
(S)-3-Hydroxyisobutyrate <=> (S)-Methylmalonate semialdehyde. (S)-3-Hydroxyisobutyrate + NAD+ <=> (S)-Methylmalonate semialdehyde + NADH + H+ (R05066, EC 1.1.1.31). Catalysed by 3-hydroxyisobutyrate dehydrogenase: AZE41_07240.
(S)-Methylmalonate semialdehyde <=> Propanoyl-CoA. (S)-Methylmalonate semialdehyde + CoA + NAD+ <=> Propanoyl-CoA + CO2 + NADH + H+ (R00935, EC 1.2.1.27). Catalysed by malonate-semialdehyde dehydrogenase (acetylating) / methylmalonate-semialdehyde dehydrogenase: AZE41_07245, AZE41_14390, AZE41_20720.
(S)-Methylmalonate semialdehyde <=> Methylmalonate. (S)-Methylmalonate semialdehyde + NAD+ + H2O <=> Methylmalonate + NADH + H+ (R03869, EC 1.2.1.3). Catalysed by aldehyde dehydrogenase (NAD+): AZE41_14080, AZE41_16535, AZE41_18795.
2-Methylpropanoyl-CoA <=> [Dihydrolipoyllysine-residue (2-methylpropanoyl)transferase] S-(2-methylpropanoyl)dihydrolipoyllysine. 2-Methylpropanoyl-CoA + Enzyme N6-(dihydrolipoyl)lysine <=> CoA + [Dihydrolipoyllysine-residue (2-methylpropanoyl)transferase] S-(2-methylpropanoyl)dihydrolipoyllysine (R02662, EC 2.3.1.168). Catalysed by 2-oxoisovalerate dehydrogenase E2 component (dihydrolipoyl transacylase): AZE41_12385, AZE41_14010.
D-Phenylalanine <=> Phenylpyruvate. D-Phenylalanine + 2-Oxoglutarate <=> Phenylpyruvate + D-Glutamate (R01582, EC 2.6.1.21). Catalysed by D-alanine transaminase: AZE41_07415.
L-Phenylalanine <=> Phenylpyruvate. L-Phenylalanine + H2O + NAD+ <=> Phenylpyruvate + Ammonia + NADH + H+ (R00688, EC 1.4.1.20). Catalysed by phenylalanine dehydrogenase: AZE41_14025.
2-Phenylacetamide <=> Phenylacetic acid. 2-Phenylacetamide + H2O <=> Phenylacetic acid + Ammonia (R02540, EC 3.5.1.4). Catalysed by amidase: AZE41_03545, AZE41_11350.
L-Tyrosine <=> 3-(4-Hydroxyphenyl)pyruvate. L-Tyrosine + H2O + NAD+ <=> 3-(4-Hydroxyphenyl)pyruvate + Ammonia + NADH + H+ (R09830, EC 1.4.1.20). Catalysed by phenylalanine dehydrogenase: AZE41_14025.
4-Hydroxyphenylacetate <=> 3,4-Dihydroxyphenylacetate. 4-Hydroxyphenylacetate + Oxygen + NADH + H+ <=> 3,4-Dihydroxyphenylacetate + NAD+ + H2O (R02698, EC 1.14.14.9). Catalysed by 4-hydroxyphenylacetate 3-monooxygenase: AZE41_13970, AZE41_14175.
Itaconate <=> Itaconyl-CoA. ATP + Itaconate + CoA <=> ADP + Orthophosphate + Itaconyl-CoA (R02404, EC 6.2.1.5). Catalysed by succinyl-CoA synthetase alpha subunit: AZE41_15605; succinyl-CoA synthetase beta subunit: sucC.
Glycerone phosphate <=> Methylglyoxal. Glycerone phosphate <=> Methylglyoxal + Orthophosphate (R01016, EC 4.2.3.3). Catalysed by methylglyoxal synthase: AZE41_04000.
GTP <=> Guanosine 3'-diphosphate 5'-triphosphate. ATP + GTP <=> AMP + Guanosine 3'-diphosphate 5'-triphosphate (R00429, EC 2.7.6.5). Catalysed by GTP diphosphokinase / guanosine-3',5'-bis(diphosphate) 3'-diphosphatase: AZE41_08860; GTP pyrophosphokinase: AZE41_16850, AZE41_21330.
Guanosine 3',5'-bis(diphosphate) <=> GDP. Guanosine 3',5'-bis(diphosphate) + H2O <=> GDP + Diphosphate (R00336, EC 3.1.7.2). Catalysed by GTP diphosphokinase / guanosine-3',5'-bis(diphosphate) 3'-diphosphatase: AZE41_08860.
GDP <=> GTP. GTP + Pyruvate <=> GDP + Phosphoenolpyruvate (R00430, EC 2.7.1.40). Catalysed by pyruvate kinase: AZE41_07700.
Guanosine <=> Guanine. Guanosine + H2O <=> Guanine + D-Ribose (R01677, EC 3.2.2.1). Catalysed by purine nucleosidase: AZE41_14320.
Guanine <=> GMP. GMP + Diphosphate <=> Guanine + 5-Phospho-alpha-D-ribose 1-diphosphate (R01229, EC 2.4.2.22, 2.4.2.8). Catalysed by hypoxanthine phosphoribosyltransferase: AZE41_21610; xanthine phosphoribosyltransferase: AZE41_13855.
Xanthosine <=> Xanthine. Xanthosine + H2O <=> Xanthine + D-Ribose (R02143, EC 3.2.2.1). Catalysed by purine nucleosidase: AZE41_14320.
Xanthine <=> Xanthosine 5'-phosphate. Xanthosine 5'-phosphate + Diphosphate <=> Xanthine + 5-Phospho-alpha-D-ribose 1-diphosphate (R02142, EC 2.4.2.22, 2.4.2.8). Catalysed by hypoxanthine phosphoribosyltransferase: AZE41_21610; xanthine phosphoribosyltransferase: AZE41_13855.
Xanthosine <=> Xanthine. Xanthosine + Orthophosphate <=> Xanthine + alpha-D-Ribose 1-phosphate (R02297, EC 2.4.2.1). Catalysed by purine-nucleoside phosphorylase: AZE41_21240; purine-nucleoside phosphorylase: AZE41_12195.
dGTP <=> dGMP. dGTP + H2O <=> dGMP + Diphosphate (R01855, EC 3.6.1.-). Catalysed by XTP/dITP diphosphohydrolase: AZE41_08165.
Deoxyguanosine <=> dGMP. ATP + Deoxyguanosine <=> ADP + dGMP (R01967, EC 2.7.1.113). Catalysed by deoxyguanosine kinase: AZE41_21935.
Deoxyguanosine <=> Guanine. Deoxyguanosine + Orthophosphate <=> Guanine + 2-Deoxy-D-ribose 1-phosphate (R01969, EC 2.4.2.1). Catalysed by purine-nucleoside phosphorylase: AZE41_21240; purine-nucleoside phosphorylase: AZE41_12195.
Dihydrofolate <=> Folate. Dihydrofolate + NAD+ <=> Folate + NADH + H+ (R02235, EC 1.5.1.3). Catalysed by dihydrofolate reductase: AZE41_12235.
Folate <=> Tetrahydrofolate. Tetrahydrofolate + 2 NAD+ <=> Folate + 2 NADH + 2 H+ (R00937, EC 1.5.1.3). Catalysed by dihydrofolate reductase: AZE41_12235.
Tetrahydrofolate <=> 10-Formyltetrahydrofolate. 10-Formyltetrahydrofolate + H2O <=> Formate + Tetrahydrofolate (R00944, EC 3.5.1.10). Catalysed by formyltetrahydrofolate deformylase: AZE41_10195.
Folinic acid <=> 5,10-Methenyltetrahydrofolate. ATP + Folinic acid + H+ <=> ADP + Orthophosphate + 5,10-Methenyltetrahydrofolate (R02301, EC 6.3.3.2). Catalysed by 5-formyltetrahydrofolate cyclo-ligase: AZE41_13100.
Tetrahydrofolate <=> 10-Formyltetrahydrofolate. L-Methionyl-tRNA + 10-Formyltetrahydrofolate <=> Tetrahydrofolate + N-Formylmethionyl-tRNA (R03940, EC 2.1.2.9). Catalysed by methionyl-tRNA formyltransferase: AZE41_15775.
Tetrahydrofolate <=> 5,10-Methenyltetrahydrofolate. 5'-Phosphoribosylglycinamide + 5,10-Methenyltetrahydrofolate + H2O <=> 5'-Phosphoribosyl-N-formylglycinamide + Tetrahydrofolate (R04326, EC 2.1.2.2). Catalysed by phosphoribosylglycinamide formyltransferase 1: AZE41_03215.
Folate <=> Tetrahydrofolate. Tetrahydrofolate + 2 NADP+ <=> Folate + 2 NADPH + 2 H+ (R00940, EC 1.5.1.3). Catalysed by dihydrofolate reductase: AZE41_12235.
Dihydrofolate <=> Folate. Dihydrofolate + NADP+ <=> Folate + NADPH + H+ (R02236, EC 1.5.1.3). Catalysed by dihydrofolate reductase: AZE41_12235.
L-Methionine <=> Methanethiol. O-Acetyl-L-homoserine + Methanethiol <=> L-Methionine + Acetate (R00651, EC 2.5.1.49). Catalysed by O-acetylhomoserine (thiol)-lyase: AZE41_20705.
Thiosulfate <=> Sulfite. Thiosulfate + Cyanide ion <=> Sulfite + Thiocyanate (R01931, EC 2.8.1.1). Catalysed by thiosulfate/3-mercaptopyruvate sulfurtransferase: AZE41_13280.
P1,P4-Bis(5'-adenosyl)tetraphosphate <=> ADP. P1,P4-Bis(5'-adenosyl)tetraphosphate + H2O <=> 2 ADP (R00125, EC 3.6.1.41). Catalysed by bis(5'-nucleosyl)-tetraphosphatase (symmetrical): AZE41_09045.
Adenosine <=> Adenine. Adenosine + H2O <=> Adenine + D-Ribose (R01245, EC 3.2.2.1). Catalysed by purine nucleosidase: AZE41_14320.
Adenosine <=> Adenine. Adenosine + Orthophosphate <=> Adenine + alpha-D-Ribose 1-phosphate (R01561, EC 2.4.2.1). Catalysed by purine-nucleoside phosphorylase: AZE41_21240; purine-nucleoside phosphorylase: AZE41_12195; purine-nucleoside/S-methyl-5'-thioadenosine phosphorylase / adenosine deaminase: AZE41_00975.
AMP <=> Adenine. AMP + Diphosphate <=> Adenine + 5-Phospho-alpha-D-ribose 1-diphosphate (R00190, EC 2.4.2.7). Catalysed by adenine phosphoribosyltransferase: AZE41_08855.
dATP <=> dADP. dATP + Pyruvate <=> dADP + Phosphoenolpyruvate (R01138, EC 2.7.1.40). Catalysed by pyruvate kinase: AZE41_07700.
dADP <=> dAMP. ATP + dAMP <=> ADP + dADP (R01547, EC 2.7.4.3). Catalysed by adenylate kinase: AZE41_01545.
Deoxyadenosine <=> Adenine. Deoxyadenosine + Orthophosphate <=> Adenine + 2-Deoxy-D-ribose 1-phosphate (R02557, EC 2.4.2.1). Catalysed by purine-nucleoside phosphorylase: AZE41_21240; purine-nucleoside phosphorylase: AZE41_12195.
dAMP <=> Deoxyadenosine. ATP + Deoxyadenosine <=> ADP + dAMP (R02089, EC 2.7.1.76). Catalysed by deoxyadenosine/deoxycytidine kinase: AZE41_21930.
Methanesulfonic acid <=> Sulfite. Methanesulfonic acid + Reduced FMN + Oxygen <=> FMN + Sulfite + H2O + Formaldehyde (R10206, EC 1.14.14.34, 1.14.14.5). Catalysed by FMN reductase: AZE41_21270.
L-Methionine <=> Methanethiol. L-Methionine + H2O <=> Methanethiol + Ammonia + 2-Oxobutanoate (R00654, EC 4.4.1.11). Catalysed by methionine-gamma-lyase: AZE41_02770, AZE41_07545.
L-Methionine <=> L-Methionine S-oxide. L-Methionine + Thioredoxin disulfide + H2O <=> L-Methionine S-oxide + Thioredoxin (R02025, EC 1.8.4.14). Catalysed by L-methionine (R)-S-oxide reductase: AZE41_07550.
Cob(I)yrinate a,c diamide <=> Adenosyl cobyrinate a,c diamide. Cob(I)yrinate a,c diamide + ATP <=> Adenosyl cobyrinate a,c diamide + Triphosphate (R05220, EC 2.5.1.17). Catalysed by cob(I)alamin adenosyltransferase: AZE41_19645.
1-(5'-Phosphoribosyl)-5-amino-4-imidazolecarboxamide <=> 5-Amino-4-imidazolecarboxyamide. 1-(5'-Phosphoribosyl)-5-amino-4-imidazolecarboxamide + Diphosphate <=> 5-Amino-4-imidazolecarboxyamide + 5-Phospho-alpha-D-ribose 1-diphosphate (R04378, EC 2.4.2.7). Catalysed by adenine phosphoribosyltransferase: AZE41_08855.
Inosine <=> Hypoxanthine. Inosine + H2O <=> Hypoxanthine + D-Ribose (R01770, EC 3.2.2.1). Catalysed by purine nucleosidase: AZE41_14320.
Hypoxanthine <=> Adenine. Adenine + H2O <=> Hypoxanthine + Ammonia (R01244, EC 3.5.4.2). Catalysed by adenine deaminase: AZE41_03250.
Hypoxanthine <=> Deoxyinosine. Deoxyinosine + Orthophosphate <=> Hypoxanthine + 2-Deoxy-D-ribose 1-phosphate (R02748, EC 2.4.2.1). Catalysed by purine-nucleoside phosphorylase: AZE41_21240; purine-nucleoside phosphorylase: AZE41_12195.
IMP <=> Hypoxanthine. IMP + Diphosphate <=> Hypoxanthine + 5-Phospho-alpha-D-ribose 1-diphosphate (R01132, EC 2.4.2.8). Catalysed by hypoxanthine phosphoribosyltransferase: AZE41_21610.
IMP <=> GMP. IMP + Ammonia + NADP+ <=> GMP + NADPH + H+ (R01134, EC 1.7.1.7). Catalysed by GMP reductase: AZE41_10330.
Dimethylallyl diphosphate <=> tRNA containing 6-isopentenyladenosine. Dimethylallyl diphosphate + tRNA adenine <=> Diphosphate + tRNA containing 6-isopentenyladenosine (R01122, EC 2.5.1.75). Catalysed by tRNA dimethylallyltransferase: AZE41_15140.
3-Methyl-2-oxobutanoic acid <=> L-Valine. L-Valine + H2O + NAD+ <=> 3-Methyl-2-oxobutanoic acid + Ammonia + NADH + H+ (R01434, EC 1.4.1.9). Catalysed by leucine dehydrogenase: AZE41_12410.
